Marinobacter-adhaerens-HP15-LB (27410/course-materials): genome-scale metabolic model of Marinobacter adhaerens HP15
File Marinobacter-adhaerens-HP15-LB.xml in the GitHub repository 27410/course-materials.
Description: This model was built with CarveMe version 1.4.0

The model has 1865 reactions, 1252 metabolites and 1088 genes. Metabolites by compartment: cytosol 880, periplasm 215, extracellular space 157.
The model file names no subsystems; reactions are grouped by the subsystem or pathway that their identifiers have in BiGG, VMH, KEGG or MetaCyc, so a group may be only a fragment of its pathway.

Subsystems (reactions, genes):
- Glycerophospholipid metabolism: 165, 25
- Transport, Inner Membrane: 154, 118
- Exchange and demand reactions: 153, 0
- Cofactor and Prosthetic Group Biosynthesis: 135, 136
- Cell Envelope Biosynthesis: 119, 46
- Transport: 94, 117
- Nucleotide Salvage Pathway: 94, 65
- Alternate Carbon Metabolism: 83, 73
- Transport, Outer Membrane Porin: 70, 5
- Membrane Lipid Metabolism: 57, 45
- Arginine and proline metabolism: 38, 39
- Inorganic Ion Transport and Metabolism: 37, 48
- Oxidative Phosphorylation: 37, 55
- Transport, Outer Membrane: 29, 15
- Murein Recycling: 28, 19
- Transport, extracellular: 26, 28
- Aromatic Compounds Degradation, Toluene Pathway: 24, 11
- Reactions with no subsystem: 22, 23
- Valine, leucine, and isoleucine metabolism: 21, 20
- Glycolysis / Gluconeogenesis: 21, 27
- Purine and Pyrimidine Biosynthesis: 20, 22
- Lipopolysaccharide Biosynthesis / Recycling: 20, 20
- Tyrosine, Tryptophan, and Phenylalanine Metabolism: 19, 26
- Lysine metabolism: 16, 7
- Methionine Metabolism: 15, 15
- Pyruvate metabolism: 14, 24
- PHAs Metabolism: 14, 1
- Citric Acid Cycle: 13, 20
- Cysteine Metabolism: 13, 17
- Fatty acid synthesis: 13, 6
- Nitrogen metabolism: 12, 9
- Fatty Acid Metabolism: 12, 7
- Folate Metabolism: 12, 13
- Murein Biosynthesis: 12, 9
- Threonine and Lysine Metabolism: 11, 14
- Pentose phosphate pathway: 11, 9
- Aromatic Compound degradation: 10, 5
- Histidine metabolism: 10, 12
- Alanine and Aspartate Metabolism: 8, 13
- Amino acids and related molecules: 7, 3
- Glycine and Serine Metabolism: 7, 8
- Valine, leucine and isoleucine degradation: 7, 9
- Energy Metabolism: 7, 4
- Lipids: 6, 5
- Vitamins and Cofactor Biosynthesis: 6, 4
- Carbohydrates and related molecules: 6, 3
- Phosphate and sulfur: 6, 1
- Anaplerotic Reactions: 6, 6
- Glycine, serine and threonine metabolism: 5, 3
- Central Metabolism: 5, 6
- Glutamate metabolism: 5, 10
- Butanoate metabolism: 4, 4
- Sulfur metabolism: 4, 2
- Methylglyoxal Metabolism: 4, 7
- NAD Metabolism: 4, 2
- Tyrosine metabolism: 3, 2
- 4 hydroxyphenylacetate catabolism: 3, 2
- Fatty Acid Degradation: 3, 6
- Propanoate metabolism: 3, 6
- TCA cycle: 3, 6
- Amino Acid Metabolism: 3, 3
- Redox Metabolism: 3, 3
- Other Amino Acid Metabolism: 3, 6
- ATP-driven transport: 3, 12
- Nucleotides: 3, 3
- Membrane bioenergetics: 3, 1
- Folate biosynthesis: 3, 3
- Fatty acid activation: 3, 5
- Glyoxylate Metabolism: 3, 3
- Glycine, serine, alanine, and threonine metabolism: 3, 4
- Nucleotides and nucleic acids: 2, 0
- Starch metabolism: 2, 1
- Alternate Carbon and Nitrogen source, Amines and Polyamines Metabolism: 2, 1
- Aromatic Compounds Degradation, B Ketoadipate pathway: 2, 4
- Transport, ABC system: 2, 6
- Purine metabolism: 2, 0
- Pyrimidine metabolism: 2, 1
- Riboflavin metabolism: 2, 4
- Galactose metabolism: 2, 0
- Glutathione metabolism: 2, 5
- Oxidoreduction of electron transfer metabolites: 2, 4
- Biomass and maintenance functions: 2, 3
- Gluconeogenesis: 2, 2
- Respiration: 2, 2
- Glycogen and sucrose metabolism: 2, 1
- Benzoate degradation: 1, 4
- Aminosugars metabolism: 1, 0
- Alternate Carbon, Butanediol Metabolism: 1, 3
- Transport of unknown mechanism: 1, 0
- Purine metabolism (De novo): 1, 1
- IMP Biosynthesis: 1, 3
- Glycerolipid metabolism: 1, 2
- Cellulose Metabolism: 1, 0
- Other function: 1, 1
- Putative Transporters: 1, 0
- Phenylacetyl-CoA pathway: 1, 4
- Methane metabolism: 1, 7
- Wood Ljungadhl Pathway: 1, 2
- Iron uptake and metabolism: 1, 1
- One carbon pool by folate: 1, 0
- Membrane Metabolism: 1, 0
- Glycogen Metabolism: 1, 1
- Glyoxylate and dicarboxylate metabolism: 1, 4
- Hydrogen production: 1, 1
- Terpenoid backbone biosynthesis: 1, 2
- Fatty acid elongation: 1, 3
- Channel-type facilitator: 1, 6
- Anaplerotic Pathway: 1, 0
- Starch and sucrose metabolism: 1, 1
- Polyprenyl Metabolism: 1, 1
- Inositol phosphate metabolism: 1, 0
- 1 2 Propanediol Catabolism: 1, 1
- Inositol Metabolism: 1, 1
- Other: 1, 0
- ORN transport: 1, 3
- Phenylalanine metabolism: 1, 7
- SUCC transport: 1, 1
- Sulfur Cysteine and methionine metabolism: 1, 0
- Lipopolysaccharide biosynthesis: 1, 0
- Cofactor and Prosthetic Group Metabolism: 1, 5
- Thiamine metabolism: 1, 1
- Tryptophan metabolism: 1, 2
- Aminosugar metabolism: 1, 1
- UREA CYCLE: 1, 7

Biomass reaction Biomass reaction: 0.000215957 10-Formyltetrahydrofolate + 0.497466 L-Alanine + 0.000215957 S-Adenosyl-L-methionine + 0.286451 L-Arginine + 0.233442 L-Asparagine + 0.233442 L-Aspartate + 52.4155 ATP + 0.00504062 Calcium + 0.00504062 Chloride + 0.000557809 Coenzyme A + 9.68419e-05 Co2+ + 0.129292 CTP + 0.000686609 Cu2+ + 0.0886878 L-Cysteine + 0.0253397 DATP + 0.0261638 DCTP + 0.0261638 DGTP + 0.0253397 DTTP + 0.000215957 Flavin adenine dinucleotide oxidized + 0.00650293 Fe2+ + 0.00756142 Fe3+ + 0.254849 L-Glutamine + 0.254849 L-Glutamate + 0.59329 Glycine + 0.208303 GTP + 47.0666 H2O + 0.0917461 L-Histidine + 0.281354 L-Isoleucine + 0.189029 Potassium + 0.436303 L-Leucine + 0.332324 L-Lysine + 0.148832 L-Methionine + 0.00840103 Magnesium + 0.000215957 5,10-Methylenetetrahydrofolate + 0.000669178 Mn2+ + 9.68419e-05 Menaquinol 8 + 0.00177318 Nicotinamide adenine dinucleotide + 0.000432883 Nicotinamide adenine dinucleotide phosphate + 0.179414 L-Phenylalanine + 0.214074 L-Proline + 0.000215957 Pyridoxal 5'-phosphate + 0.000215957 Riboflavin + 0.208977 L-Serine + 0.004201 Sulfate + 0.000215957 5,6,7,8-Tetrahydrofolate + 0.000215957 Thiamine diphosphate + 0.245675 L-Threonine + 0.0550478 L-Tryptophan + 0.133541 L-Tyrosine + 0.0968419 Undecaprenyl-diphospho-N-acetylmuramoyl-(N-acetylglucosamine)-L-ala-D-glu-meso-2,6-diaminopimeloyl-D-ala-D-ala + 0.139553 UTP + 0.409798 L-Valine + 0.000330231 Zinc => 52.2462 ADP + 52.2462 H+ + 52.242 Phosphate + 0.749462 Diphosphate